# Cardiolipin Biosynthesis CL(12:0/18:1(11Z)/20:1(11Z)/22:1(11Z)) (SMP0007130, PW007988)

Organism: Saccharomyces cerevisiae
Category: Metabolite Pathway / Metabolic

## Steps
1. Hydrogen Ion + Glycerone phosphate + NADPH => NADP + Glycerol 3-phosphate
2. (2E)-Hexadecenoyl-CoA + Glycerol 3-phosphate => Coenzyme A + 1-palmitoylglycerol 3-phosphate; enzyme: Glycerol-3-phosphate O-acyltransferase (GPT2, SCT1)
3. Palmityl-CoA + 1-palmitoylglycerol 3-phosphate => Coenzyme A + PA(12:0/18:1(11Z)); enzyme: oleoyl-CoA: lysophosphatidate acyltransferase (LOA1, ALE1, TGL4, SLC1, TGL5)
4. Transport: PA(12:0/18:1(11Z)) [Mitochondrial Outer Membrane] => PA(12:0/18:1(11Z)) [Inner Membrane]; transporter: Ups1/Mdm35p heterodimer (UPS1, MDM35)
5. Transport: PA(12:0/18:1(11Z)) [Endoplasmic Reticulum] => PA(12:0/18:1(11Z)) [Mitochondrial Outer Membrane]; transporter: ERMES COMPLEX (MMM1, MDM12, MDM10, MDM34)
6. PA(12:0/18:1(11Z)) + Cytidine triphosphate + Hydrogen Ion => CDP-DG(12:0/18:1(11Z)) + Pyrophosphate; enzyme: Phosphatidate cytidylyltransferase (CDS1, TAM41); EC 2.7.7.41
7. CDP-DG(12:0/18:1(11Z)) + Glycerol 3-phosphate => Cytidine monophosphate + Hydrogen Ion + PGP(12:0/18:1(11Z)); enzyme: CDP-diacylglycerol--glycerol-3-phosphate 3-phosphatidyltransferase (PGS1); EC 2.7.8.5
8. Water + PGP(12:0/18:1(11Z)) => PG(12:0/18:1(11Z)) + Phosphate; enzyme: Phosphatidylglycerophosphatase GEP4, mitochondrial (GEP4); EC 3.1.3.27
9. PG(12:0/18:1(11Z)) + CDP-DG(16:0/16:0) => Cytidine monophosphate + Hydrogen Ion + CL(12:0/18:1(11Z)/20:1(11Z)/22:1(11Z)); enzyme: Cardiolipin synthase (CMP-forming) (CRD1); EC 2.7.8.41
10. CL(12:0/18:1(11Z)/20:1(11Z)/22:1(11Z)) => CL(12:0/18:1(11Z)/20:1(11Z)/22:1(11Z)) (the change is not specified)
11. CL(12:0/18:1(11Z)/20:1(11Z)/22:1(11Z)) => 1-MLCL(0:0/16:0/16:0/16:0); enzyme: lipase Cldp1 (CENPK1137D_3078)
12. 1-MLCL(0:0/16:0/16:0/16:0) => 2-MLCL(16:0/16:0/16:0/0:0)
13. 2-MLCL(16:0/16:0/16:0/0:0) => 2-MLCL(16:0/16:0/16:0/0:0) (the change is not specified)
14. 2-MLCL(16:0/16:0/16:0/0:0) => CL(12:0/18:1(11Z)/20:1(11Z)/22:1(11Z)); enzyme: transacylase Taz1p (CENPK1137D_1833)

## Proteins
Glycerol-3-phosphate O-acyltransferase 2 (GPT2, P36148); Glycerol-3-phosphate O-acyltransferase 1 (SCT1, P32784); acyl-CoA:lyso-phospholipid acyltransferase (ALE1, Q08548); Probable 1-acyl-sn-glycerol-3-phosphate acyltransferase (SLC1, P33333); Lipase 4 (TGL4, P36165); Lysophosphatidic acid:oleoyl-CoA acyltransferase 1 (LOA1, Q06508); Lipase 5 (TGL5, Q12043); CDP-diacylglycerol--glycerol-3-phosphate 3-phosphatidyltransferase (PGS1, P25578); Phosphatidate cytidylyltransferase, mitochondrial (TAM41, P53230); Phosphatidylglycerophosphatase GEP4, mitochondrial (GEP4, P38812); Protein UPS1, mitochondrial (UPS1, Q05776); Mitochondrial distribution and morphology protein 34 (MDM34, P53083); Phosphatidate cytidylyltransferase (CDS1, P38221); Mitochondrial distribution and morphology protein 35 (MDM35, O60200); Maintenance of mitochondrial morphology protein 1 (MMM1, P41800); Mitochondrial distribution and morphology protein 10 (MDM10, P18409); Mitochondrial distribution and morphology protein 12 (MDM12, Q92328); Cardiolipin synthase (CMP-forming) (CRD1, Q07560); lipase Cldp1 (CENPK1137D_3078, N1P9W4); transacylase Taz1p (CENPK1137D_1833, N1NWI7)

## Metabolites
(2E)-Hexadecenoyl-CoA; 1-MLCL(0:0/16:0/16:0/16:0); 1-palmitoylglycerol 3-phosphate; 2-MLCL(16:0/16:0/16:0/0:0); CDP-DG(12:0/18:1(11Z)); CDP-DG(16:0/16:0); CL(12:0/18:1(11Z)/20:1(11Z)/22:1(11Z)); Coenzyme A; Cytidine monophosphate; Cytidine triphosphate; Glycerol 3-phosphate; Glycerone phosphate; Hydrogen Ion; NADP; NADPH; PA(12:0/18:1(11Z)); PG(12:0/18:1(11Z)); PGP(12:0/18:1(11Z)); Palmityl-CoA; Phosphate; Pyrophosphate; Water

## Description
The biosynthesis of cardiolipin (CL) begins in the endoplasmic reticulum. Glycerone phosphate interacts with an NADPH resulting in the release of NADP and glycerol 3-phosphate. Glycerol 3-phosphate reacts with glycerol-3-phosphate O-acyltransferase resulting in the release of 1-acyl-sn-glycerol 3-phosphate (lysophosphatidic acid or LysoPA). The resulting compound reacts with an acyl-CoA via lysophosphatidate acyltransferase, resulting in the release of a phosphatidic acid (PA or 1,2-diacyl-sn-glycerol 3-phosphate). Phosphatidic acid is transported to the mitochondrial outer membrane. Once in, it gets transported into the mitochondrial inner membrane. The phosphatidic acid reacts with cytidine triphosphate through a phosphatidate cytidyltransferase resulting in the release of a CDP-diacylglycerol (CDP-DG). The resulting compound reacts with a glycerol 3-phosphate through a CDP-diacylglycerol-glycerol-3-phosphate 3-phosphatidyltransferase resulting in the release of cytidine monophosphate and phosphatidylglycerophosphate (PGP). PGP reacts with phosphatidylglycerophosphatase GEP4 resulting in the release of phosphatidylglycerol (PG). PG reacts with a CDP-DG through a cardiolipin synthase resulting in the release of CL and cytidine monophosphate. Cardiolipin remodelling begins with the removal of an acyl chain to form 1-monolysocardiolipin (1-MLCL) via the lipase Cld1p. This is followed by the enzyme Taz1p transferring an acyl chain from a phospholipid (e.g. phosphatidylcholine) to reform cardiolipin.

## References
PMID 8196651, PMID 7961476, PMID 15210723, PMID 7476212, PMID 8789261, PMID 9169874, PMID 11544256, PMID 8196765, PMID 24374639, PMID 7608137, PMID 1332308, PMID 8972579, PMID 8203164